Biosynthesis of amino acids - Corynebacterium humireducens
KEGG pathway chm01230
Organism: Corynebacterium humireducens (Prokaryotes > Bacteria > Actinomycetota > Corynebacterium)
Projected from a reference pathway through KEGG orthologs, so not all of it need apply to this organism.
Class: Pathway map

Valine/isoleucine biosynthesis, pyruvate => valine / 2-oxobutanoate => isoleucine (module M00019, complete in this genome):
1. Pyruvate => (S)-2-Acetolactate. (S)-2-Acetolactate + CO2 <=> 2 Pyruvate (R00226, EC 2.2.1.6). Catalysed by acetolactate synthase I/II/III large subunit: B842_05725, B842_12600; acetolactate synthase I/III small subunit: ilvH (B842_05730).
2. (S)-2-Acetolactate <=> 3-Hydroxy-3-methyl-2-oxobutanoic acid (R05071, EC 1.1.1.86). Catalysed by ketol-acid reductoisomerase: B842_05735.
3. 3-Hydroxy-3-methyl-2-oxobutanoic acid => (R)-2,3-Dihydroxy-3-methylbutanoate. (R)-2,3-Dihydroxy-3-methylbutanoate + NADP+ <=> 3-Hydroxy-3-methyl-2-oxobutanoic acid + NADPH + H+ (R04440, EC 1.1.1.86). Catalysed by ketol-acid reductoisomerase: B842_05735.
  Alternative to steps 2-3: (S)-2-Acetolactate => (R)-2,3-Dihydroxy-3-methylbutanoate. (R)-2,3-Dihydroxy-3-methylbutanoate + NADP+ <=> (S)-2-Acetolactate + NADPH + H+ (R04439, EC 1.1.1.86). Catalysed by ketol-acid reductoisomerase: B842_05735.
4. (R)-2,3-Dihydroxy-3-methylbutanoate => 3-Methyl-2-oxobutanoic acid. (R)-2,3-Dihydroxy-3-methylbutanoate <=> 3-Methyl-2-oxobutanoic acid + H2O (R04441, EC 4.2.1.9). Catalysed by dihydroxy-acid dehydratase: B842_05710.
5. 3-Methyl-2-oxobutanoic acid <=> L-Valine. L-Valine + 2-Oxoglutarate <=> 3-Methyl-2-oxobutanoic acid + L-Glutamate (R01214, EC 2.6.1.42). Catalysed by branched-chain amino acid aminotransferase: B842_08915.
6. New starting compound: 2-Oxobutanoate => (S)-2-Aceto-2-hydroxybutanoate. Pyruvate + 2-Oxobutanoate <=> (S)-2-Aceto-2-hydroxybutanoate + CO2 (R08648, EC 2.2.1.6). Catalysed by acetolactate synthase I/II/III large subunit: B842_05725, B842_12600; acetolactate synthase I/III small subunit: ilvH.
7. (S)-2-Aceto-2-hydroxybutanoate <=> (R)-3-Hydroxy-3-methyl-2-oxopentanoate (R05069, EC 1.1.1.86). Catalysed by ketol-acid reductoisomerase: B842_05735.
8. (R)-3-Hydroxy-3-methyl-2-oxopentanoate => (R)-2,3-Dihydroxy-3-methylpentanoate. (R)-2,3-Dihydroxy-3-methylpentanoate + NADP+ <=> (R)-3-Hydroxy-3-methyl-2-oxopentanoate + NADPH + H+ (R05068, EC 1.1.1.86). Catalysed by ketol-acid reductoisomerase: B842_05735.
9. (R)-2,3-Dihydroxy-3-methylpentanoate => (S)-3-Methyl-2-oxopentanoic acid. (R)-2,3-Dihydroxy-3-methylpentanoate <=> (S)-3-Methyl-2-oxopentanoic acid + H2O (R05070, EC 4.2.1.9). Catalysed by dihydroxy-acid dehydratase: B842_05710.
10. (S)-3-Methyl-2-oxopentanoic acid <=> L-Isoleucine. L-Isoleucine + 2-Oxoglutarate <=> (S)-3-Methyl-2-oxopentanoic acid + L-Glutamate (R02199, EC 2.6.1.42). Catalysed by branched-chain amino acid aminotransferase: B842_08915.

Methionine biosynthesis, aspartate => homoserine => methionine (module M00017, complete in this genome):
1. L-Aspartate => 4-Phospho-L-aspartate. ATP + L-Aspartate <=> ADP + 4-Phospho-L-aspartate (R00480, EC 2.7.2.4). Catalysed by aspartate kinase: B842_00915.
2. 4-Phospho-L-aspartate => L-Aspartate 4-semialdehyde. L-Aspartate 4-semialdehyde + Orthophosphate + NADP+ <=> 4-Phospho-L-aspartate + NADPH + H+ (R02291, EC 1.2.1.11). Catalysed by aspartate-semialdehyde dehydrogenase: B842_00920.
3. L-Aspartate 4-semialdehyde => L-Homoserine. L-Homoserine + NAD+ <=> L-Aspartate 4-semialdehyde + NADH + H+ (R01773, EC 1.1.1.3). Catalysed by homoserine dehydrogenase: B842_05345. Alternatively: L-Homoserine + NADP+ <=> L-Aspartate 4-semialdehyde + NADPH + H+ (R01775, EC 1.1.1.3). Catalysed by homoserine dehydrogenase: B842_05345.
4. L-Homoserine => O-Succinyl-L-homoserine. Succinyl-CoA + L-Homoserine <=> CoA + O-Succinyl-L-homoserine (R01777, EC 2.3.1.46). Catalysed by homoserine O-acetyltransferase/O-succinyltransferase: metX (B842_02375).
5. O-Succinyl-L-homoserine => L-Cystathionine. O-Succinyl-L-homoserine + L-Cysteine <=> L-Cystathionine + Succinate (R03260, EC 2.5.1.48). Catalysed by cystathionine gamma-synthase: B842_10315.
6. From the product of step 3: L-Homoserine => O-Phospho-L-homoserine. ATP + L-Homoserine <=> ADP + O-Phospho-L-homoserine (R01771, EC 2.7.1.39). Catalysed by homoserine kinase: B842_05350.
7. O-Phospho-L-homoserine => L-Cystathionine. Reaction R13363. No gene is listed for this step.
8. L-Cystathionine => L-Homocysteine. L-Cystathionine + H2O <=> L-Homocysteine + Ammonia + Pyruvate (R01286, EC 4.4.1.13). Catalysed by cysteine-S-conjugate beta-lyase: B842_09610.
9. L-Homocysteine => L-Methionine. 5-Methyltetrahydropteroyltri-L-glutamate + L-Homocysteine <=> Tetrahydropteroyltri-L-glutamate + L-Methionine (R04405, EC 2.1.1.14). Catalysed by 5-methyltetrahydropteroyltriglutamate--homocysteine methyltransferase: B842_00105.

Histidine biosynthesis, PRPP => histidine (module M00026, complete in this genome):
1. 5-Phospho-alpha-D-ribose 1-diphosphate => 1-(5-Phospho-D-ribosyl)-ATP. 1-(5-Phospho-D-ribosyl)-ATP + Diphosphate <=> ATP + 5-Phospho-alpha-D-ribose 1-diphosphate (R01071, EC 2.4.2.17). Catalysed by ATP phosphoribosyltransferase: hisG (B842_06805).
2. 1-(5-Phospho-D-ribosyl)-ATP => Phosphoribosyl-AMP. 1-(5-Phospho-D-ribosyl)-ATP + H2O <=> Phosphoribosyl-AMP + Diphosphate (R04035, EC 3.6.1.31). Catalysed by phosphoribosyl-ATP pyrophosphohydrolase: hisE (B842_06800).
3. Phosphoribosyl-AMP => 5-(5-Phospho-D-ribosylaminoformimino)-1-(5-phosphoribosyl)-imidazole-4-carboxamide. Phosphoribosyl-AMP + H2O <=> 5-(5-Phospho-D-ribosylaminoformimino)-1-(5-phosphoribosyl)-imidazole-4-carboxamide (R04037, EC 3.5.4.19). Catalysed by phosphoribosyl-AMP cyclohydrolase: hisI (B842_08475).
4. 5-(5-Phospho-D-ribosylaminoformimino)-1-(5-phosphoribosyl)-imidazole-4-carboxamide <=> N-(5'-Phospho-D-1'-ribulosylformimino)-5-amino-1-(5''-phospho-D-ribosyl)-4-imidazolecarboxamide (R04640, EC 5.3.1.16). Catalysed by phosphoribosyl isomerase A: B842_08490.
5. N-(5'-Phospho-D-1'-ribulosylformimino)-5-amino-1-(5''-phospho-D-ribosyl)-4-imidazolecarboxamide => D-erythro-1-(Imidazol-4-yl)glycerol 3-phosphate. N-(5'-Phospho-D-1'-ribulosylformimino)-5-amino-1-(5''-phospho-D-ribosyl)-4-imidazolecarboxamide + L-Glutamine <=> D-erythro-1-(Imidazol-4-yl)glycerol 3-phosphate + 1-(5'-Phosphoribosyl)-5-amino-4-imidazolecarboxamide + L-Glutamate (R04558, EC 4.3.2.10). Catalysed by imidazole glycerol-phosphate synthase subunit HisF: B842_08480; imidazole glycerol-phosphate synthase subunit HisH: hisH (B842_08495).
6. D-erythro-1-(Imidazol-4-yl)glycerol 3-phosphate => 3-(Imidazol-4-yl)-2-oxopropyl phosphate. D-erythro-1-(Imidazol-4-yl)glycerol 3-phosphate <=> 3-(Imidazol-4-yl)-2-oxopropyl phosphate + H2O (R03457, EC 4.2.1.19). Catalysed by imidazoleglycerol-phosphate dehydratase: hisB (B842_08510).
7. 3-(Imidazol-4-yl)-2-oxopropyl phosphate => L-Histidinol phosphate. L-Histidinol phosphate + 2-Oxoglutarate <=> 3-(Imidazol-4-yl)-2-oxopropyl phosphate + L-Glutamate (R03243, EC 2.6.1.9). Catalysed by histidinol-phosphate aminotransferase: B842_00765, B842_08515.
8. L-Histidinol phosphate => L-Histidinol. L-Histidinol phosphate + H2O <=> L-Histidinol + Orthophosphate (R03013, EC 3.1.3.15). Catalysed by histidinol-phosphatase: B842_03000.
9. L-Histidinol => L-Histidinal. L-Histidinol + NAD+ <=> L-Histidinal + NADH + H+ (R03012, EC 1.1.1.23). Catalysed by histidinol dehydrogenase: hisD (B842_08520).
10. L-Histidinal => L-Histidine. L-Histidinal + H2O + NAD+ <=> L-Histidine + NADH + H+ (R01163, EC 1.1.1.23). Catalysed by histidinol dehydrogenase: hisD.

Lysine biosynthesis, DAP dehydrogenase pathway, aspartate => lysine (module M00526, complete in this genome):
1. L-Aspartate => 4-Phospho-L-aspartate. Reaction R00480 (B842_00915), as in step 1 of module M00017.
2. 4-Phospho-L-aspartate => L-Aspartate 4-semialdehyde. Reaction R02291 (B842_00920), as in step 2 of module M00017.
3. L-Aspartate 4-semialdehyde => (2S,4S)-4-Hydroxy-2,3,4,5-tetrahydrodipicolinate. L-Aspartate 4-semialdehyde + Pyruvate <=> (2S,4S)-4-Hydroxy-2,3,4,5-tetrahydrodipicolinate + H2O (R10147, EC 4.3.3.7). Catalysed by 4-hydroxy-tetrahydrodipicolinate synthase: B842_07905.
4. (2S,4S)-4-Hydroxy-2,3,4,5-tetrahydrodipicolinate => 2,3,4,5-Tetrahydrodipicolinate. 2,3,4,5-Tetrahydrodipicolinate + NAD+ + H2O <=> (2S,4S)-4-Hydroxy-2,3,4,5-tetrahydrodipicolinate + NADH + H+ (R04198, EC 1.17.1.8). Catalysed by 4-hydroxy-tetrahydrodipicolinate reductase: B842_07915. Alternatively: 2,3,4,5-Tetrahydrodipicolinate + NADP+ + H2O <=> (2S,4S)-4-Hydroxy-2,3,4,5-tetrahydrodipicolinate + NADPH + H+ (R04199, EC 1.17.1.8). Catalysed by 4-hydroxy-tetrahydrodipicolinate reductase: B842_07915.
5. 2,3,4,5-Tetrahydrodipicolinate => L-2-Amino-6-oxoheptanedioate. L-2-Amino-6-oxoheptanedioate <=> 2,3,4,5-Tetrahydrodipicolinate + H2O (R04336). Non-enzymatic.
6. L-2-Amino-6-oxoheptanedioate => meso-2,6-Diaminoheptanedioate. meso-2,6-Diaminoheptanedioate + NADP+ + H2O <=> L-2-Amino-6-oxoheptanedioate + Ammonia + NADPH + H+ (R02755, EC 1.4.1.16). Catalysed by diaminopimelate dehydrogenase: B842_11015.
7. meso-2,6-Diaminoheptanedioate => L-Lysine. meso-2,6-Diaminoheptanedioate <=> L-Lysine + CO2 (R00451, EC 4.1.1.20). Catalysed by diaminopimelate decarboxylase: B842_05335, B842_05845.

Shikimate pathway, phosphoenolpyruvate + erythrose-4P => chorismate (module M00022, complete in this genome):
1. Phosphoenolpyruvate + D-Erythrose 4-phosphate => 2-Dehydro-3-deoxy-D-arabino-heptonate 7-phosphate. Phosphoenolpyruvate + D-Erythrose 4-phosphate + H2O <=> 2-Dehydro-3-deoxy-D-arabino-heptonate 7-phosphate + Orthophosphate (R01826, EC 2.5.1.54). Catalysed by 3-deoxy-7-phosphoheptulonate synthase: B842_04395, B842_08815.
2. 2-Dehydro-3-deoxy-D-arabino-heptonate 7-phosphate => 3-Dehydroquinate. 2-Dehydro-3-deoxy-D-arabino-heptonate 7-phosphate <=> 3-Dehydroquinate + Orthophosphate (R03083, EC 4.2.3.4). Catalysed by 3-dehydroquinate synthase: aroB (B842_07230).
3. 3-Dehydroquinate => 3-Dehydroshikimate. 3-Dehydroquinate <=> 3-Dehydroshikimate + H2O (R03084, EC 4.2.1.10). Catalysed by 3-dehydroquinate dehydratase II: B842_07225.
4. 3-Dehydroshikimate => Shikimate. Shikimate + NADP+ <=> 3-Dehydroshikimate + NADPH + H+ (R02413, EC 1.1.1.25). Catalysed by shikimate dehydrogenase: B842_05090.
5. Shikimate => Shikimate 3-phosphate. ATP + Shikimate <=> ADP + Shikimate 3-phosphate (R02412, EC 2.7.1.71). Catalysed by shikimate kinase: aroK (B842_07235).
6. Shikimate 3-phosphate => 5-O-(1-Carboxyvinyl)-3-phosphoshikimate. Phosphoenolpyruvate + Shikimate 3-phosphate <=> Orthophosphate + 5-O-(1-Carboxyvinyl)-3-phosphoshikimate (R03460, EC 2.5.1.19). Catalysed by 3-phosphoshikimate 1-carboxyvinyltransferase: B842_02865.
7. 5-O-(1-Carboxyvinyl)-3-phosphoshikimate => Chorismate. 5-O-(1-Carboxyvinyl)-3-phosphoshikimate <=> Chorismate + Orthophosphate (R01714, EC 4.2.3.5). Catalysed by chorismate synthase: B842_07240.

Tryptophan biosynthesis, chorismate => tryptophan (module M00023, complete in this genome):
1. Chorismate => Anthranilate. Chorismate + Ammonia <=> Anthranilate + Pyruvate + H2O (R00985, EC 4.1.3.27). Catalysed by anthranilate synthase component I: B842_12640; anthranilate synthase component II: B842_12645. Alternatively: Chorismate + L-Glutamine <=> Anthranilate + Pyruvate + L-Glutamate (R00986, EC 4.1.3.27). Catalysed by anthranilate synthase component I: B842_12640; anthranilate synthase component II: B842_12645.
2. Anthranilate => N-(5-Phospho-D-ribosyl)anthranilate. N-(5-Phospho-D-ribosyl)anthranilate + Diphosphate <=> Anthranilate + 5-Phospho-alpha-D-ribose 1-diphosphate (R01073, EC 2.4.2.18). Catalysed by anthranilate phosphoribosyltransferase: trpD (B842_12650).
3. N-(5-Phospho-D-ribosyl)anthranilate <=> 1-(2-Carboxyphenylamino)-1-deoxy-D-ribulose 5-phosphate (R03509, EC 5.3.1.24). Catalysed by indole-3-glycerol phosphate synthase / phosphoribosylanthranilate isomerase: B842_12655; phosphoribosyl isomerase A: B842_08490.
4. 1-(2-Carboxyphenylamino)-1-deoxy-D-ribulose 5-phosphate => Indoleglycerol phosphate. 1-(2-Carboxyphenylamino)-1-deoxy-D-ribulose 5-phosphate <=> Indoleglycerol phosphate + CO2 + H2O (R03508, EC 4.1.1.48). Catalysed by indole-3-glycerol phosphate synthase: B842_08465; indole-3-glycerol phosphate synthase / phosphoribosylanthranilate isomerase: B842_12655.
5. Indoleglycerol phosphate => L-Tryptophan. L-Serine + Indoleglycerol phosphate <=> L-Tryptophan + D-Glyceraldehyde 3-phosphate + H2O (R02722, EC 4.2.1.20). Catalysed by tryptophan synthase alpha chain: trpA (B842_12665); tryptophan synthase beta chain: B842_10945, B842_12660.

Glycolysis, core module involving three-carbon compounds (module M00002, complete in this genome):
1. Glycerone phosphate <=> D-Glyceraldehyde 3-phosphate. D-Glyceraldehyde 3-phosphate <=> Glycerone phosphate (R01015, EC 5.3.1.1). Catalysed by triosephosphate isomerase (TIM): tpiA (B842_07025).
2. D-Glyceraldehyde 3-phosphate <=> 3-Phospho-D-glyceroyl phosphate. D-Glyceraldehyde 3-phosphate + Orthophosphate + NAD+ <=> 3-Phospho-D-glyceroyl phosphate + NADH + H+ (R01061, EC 1.2.1.12). Catalysed by glyceraldehyde 3-phosphate dehydrogenase (phosphorylating): B842_04145, B842_07035.
3. 3-Phospho-D-glyceroyl phosphate <=> 3-Phospho-D-glycerate. ATP + 3-Phospho-D-glycerate <=> ADP + 3-Phospho-D-glyceroyl phosphate (R01512, EC 2.7.2.3). Catalysed by phosphoglycerate kinase: pgk (B842_07030).
4. 3-Phospho-D-glycerate <=> 2-Phospho-D-glycerate. 2-Phospho-D-glycerate <=> 3-Phospho-D-glycerate (R01518, EC 5.4.2.11). Catalysed by 2,3-bisphosphoglycerate-dependent phosphoglycerate mutase: gpmA (B842_01365).
5. 2-Phospho-D-glycerate <=> Phosphoenolpyruvate. 2-Phospho-D-glycerate <=> Phosphoenolpyruvate + H2O (R00658, EC 4.2.1.11). Catalysed by enolase 1/2/3: eno (B842_04305).
6. Phosphoenolpyruvate => Pyruvate. ATP + Pyruvate <=> ADP + Phosphoenolpyruvate (R00200, EC 2.7.1.40). Catalysed by pyruvate kinase: B842_08455, B842_12195.

Ornithine biosynthesis, glutamate => ornithine (module M00028, complete in this genome):
1. L-Glutamate => N-Acetyl-L-glutamate. Acetyl-CoA + L-Glutamate <=> CoA + N-Acetyl-L-glutamate (R00259, EC 2.3.1.1). Catalysed by glutamate N-acetyltransferase / amino-acid N-acetyltransferase: argJ (B842_06215); N-acetylglutamate synthase: B842_11430.
2. N-Acetyl-L-glutamate => N-Acetyl-L-glutamate 5-phosphate. ATP + N-Acetyl-L-glutamate <=> ADP + N-Acetyl-L-glutamate 5-phosphate (R02649, EC 2.7.2.8). Catalysed by acetylglutamate kinase: B842_06220.
3. N-Acetyl-L-glutamate 5-phosphate => N-Acetyl-L-glutamate 5-semialdehyde. N-Acetyl-L-glutamate 5-semialdehyde + Orthophosphate + NADP+ <=> N-Acetyl-L-glutamate 5-phosphate + NADPH + H+ (R03443, EC 1.2.1.38). Catalysed by N-acetyl-gamma-glutamyl-phosphate reductase: argC (B842_06210).
4. N-Acetyl-L-glutamate 5-semialdehyde => N-Acetylornithine. N-Acetylornithine + 2-Oxoglutarate <=> N-Acetyl-L-glutamate 5-semialdehyde + L-Glutamate (R02283, EC 2.6.1.11). Catalysed by acetylornithine/N-succinyldiaminopimelate aminotransferase: argD (B842_06225).
5. N-Acetylornithine => L-Ornithine. N-Acetylornithine + L-Glutamate <=> L-Ornithine + N-Acetyl-L-glutamate (R02282, EC 2.3.1.35). Catalysed by glutamate N-acetyltransferase / amino-acid N-acetyltransferase: argJ.

Pentose phosphate pathway, non-oxidative phase, fructose-6P => ribose-5P (module M00007, complete in this genome):
1. D-Fructose 6-phosphate + D-Glyceraldehyde 3-phosphate <=> D-Erythrose 4-phosphate + D-Xylulose 5-phosphate (R01067, EC 2.2.1.1). Catalysed by transketolase: B842_06985.
2. D-Erythrose 4-phosphate + D-Fructose 6-phosphate <=> Sedoheptulose 7-phosphate + D-Glyceraldehyde 3-phosphate. Sedoheptulose 7-phosphate + D-Glyceraldehyde 3-phosphate <=> D-Erythrose 4-phosphate + D-Fructose 6-phosphate (R08575, EC 2.2.1.2). Catalysed by transaldolase: B842_06990.
3. Sedoheptulose 7-phosphate + D-Glyceraldehyde 3-phosphate <=> D-Ribose 5-phosphate + D-Xylulose 5-phosphate (R01641, EC 2.2.1.1). Catalysed by transketolase: B842_06985.
4. D-Xylulose 5-phosphate <=> D-Ribulose 5-phosphate. D-Ribulose 5-phosphate <=> D-Xylulose 5-phosphate (R01529, EC 5.1.3.1). Catalysed by ribulose-phosphate 3-epimerase: B842_07085.
5. D-Ribulose 5-phosphate <=> D-Ribose 5-phosphate. D-Ribose 5-phosphate <=> D-Ribulose 5-phosphate (R01056, EC 5.3.1.6). Catalysed by ribose 5-phosphate isomerase B: B842_10275.

Serine biosynthesis, glycerate-3P => serine (module M00020, complete in this genome):
1. 3-Phospho-D-glycerate <=> 3-Phosphonooxypyruvate. 3-Phospho-D-glycerate + NAD+ <=> 3-Phosphonooxypyruvate + NADH + H+ (R01513, EC 1.1.1.95). Catalysed by D-3-phosphoglycerate dehydrogenase / 2-oxoglutarate reductase: B842_05760.
2. 3-Phosphonooxypyruvate <=> O-Phospho-L-serine. O-Phospho-L-serine + 2-Oxoglutarate <=> 3-Phosphonooxypyruvate + L-Glutamate (R04173, EC 2.6.1.52). Catalysed by phosphoserine aminotransferase: B842_03170.
3. O-Phospho-L-serine => L-Serine. O-Phospho-L-serine + H2O <=> L-Serine + Orthophosphate (R00582, EC 3.1.3.3). Catalysed by phosphoserine phosphatase: B842_10585.

Citrate cycle, first carbon oxidation, oxaloacetate => 2-oxoglutarate (module M00010, complete in this genome):
1. Oxaloacetate + Acetyl-CoA => Citrate. Citrate + CoA <=> Acetyl-CoA + H2O + Oxaloacetate (R00351, EC 2.3.3.1, 2.3.3.5). Catalysed by citrate synthase: gltA (B842_03175); 2-methylcitrate synthase: B842_02485.
2. Citrate => Isocitrate. Citrate <=> cis-Aconitate + H2O (R01325, EC 4.2.1.3). Catalysed by aconitate hydratase A / 2-methylisocitrate dehydratase: B842_05310, B842_06680. Then: Isocitrate <=> cis-Aconitate + H2O (R01900, EC 4.2.1.3). Catalysed by aconitate hydratase A / 2-methylisocitrate dehydratase: B842_05310, B842_06680. Alternatively: Citrate <=> Isocitrate (R01324, EC 4.2.1.3). Catalysed by aconitate hydratase A / 2-methylisocitrate dehydratase: B842_05310, B842_06680.
3. Isocitrate => 2-Oxoglutarate. Isocitrate + NADP+ <=> Oxalosuccinate + NADPH + H+ (R01899, EC 1.1.1.42). Catalysed by isocitrate dehydrogenase: B842_02385. Then: Oxalosuccinate <=> 2-Oxoglutarate + CO2 (R00268, EC 1.1.1.42). Catalysed by isocitrate dehydrogenase: B842_02385. Alternatively: Isocitrate + NADP+ <=> 2-Oxoglutarate + CO2 + NADPH + H+ (R00267, EC 1.1.1.42). Catalysed by isocitrate dehydrogenase: B842_02385.

Proline biosynthesis, glutamate => proline (module M00015, complete in this genome):
1. L-Glutamate => L-Glutamyl 5-phosphate. ATP + L-Glutamate <=> ADP + L-Glutamyl 5-phosphate (R00239, EC 2.7.2.11). Catalysed by glutamate 5-kinase: B842_09970.
2. L-Glutamyl 5-phosphate => L-Glutamate 5-semialdehyde. L-Glutamate 5-semialdehyde + Orthophosphate + NADP+ <=> L-Glutamyl 5-phosphate + NADPH + H+ (R03313, EC 1.2.1.41). Catalysed by glutamate-5-semialdehyde dehydrogenase: proA (B842_09955).
3. L-Glutamate 5-semialdehyde => (S)-1-Pyrroline-5-carboxylate. L-Glutamate 5-semialdehyde <=> (S)-1-Pyrroline-5-carboxylate + H2O (R03314). Non-enzymatic.
4. (S)-1-Pyrroline-5-carboxylate => L-Proline. L-Proline + NADP+ <=> (S)-1-Pyrroline-5-carboxylate + NADPH + H+ (R01251, EC 1.5.1.2). Catalysed by pyrroline-5-carboxylate reductase: B842_01400.

Arginine biosynthesis, ornithine => arginine (module M00844, complete in this genome):
1. Carbamoyl phosphate + L-Ornithine => L-Citrulline. Carbamoyl phosphate + L-Ornithine <=> Orthophosphate + L-Citrulline (R01398, EC 2.1.3.3). Catalysed by ornithine carbamoyltransferase: B842_06230.
2. L-Citrulline + L-Aspartate => N-(L-Arginino)succinate. ATP + L-Citrulline + L-Aspartate <=> AMP + Diphosphate + N-(L-Arginino)succinate (R01954, EC 6.3.4.5). Catalysed by argininosuccinate synthase: B842_06240.
3. N-(L-Arginino)succinate => L-Arginine + Fumarate. N-(L-Arginino)succinate <=> Fumarate + L-Arginine (R01086, EC 4.3.2.1). Catalysed by argininosuccinate lyase: B842_06245.

Cysteine biosynthesis, serine => cysteine (module M00021, complete in this genome):
1. L-Serine => O-Acetyl-L-serine. L-Serine + Acetyl-CoA <=> O-Acetyl-L-serine + CoA (R00586, EC 2.3.1.30). Catalysed by serine O-acetyltransferase: B842_10705.
2. O-Acetyl-L-serine + Hydrogen sulfide => L-Cysteine. O-Acetyl-L-serine + Hydrogen sulfide <=> L-Cysteine + Acetate (R00897, EC 2.5.1.47). Catalysed by cysteine synthase: B842_10700.

Lysine biosynthesis, succinyl-DAP pathway, aspartate => lysine (module M00016, partly present):
1. L-Aspartate => 4-Phospho-L-aspartate. Reaction R00480 (B842_00915), as in step 1 of module M00017.
2. 4-Phospho-L-aspartate => L-Aspartate 4-semialdehyde. Reaction R02291 (B842_00920), as in step 2 of module M00017.
3. L-Aspartate 4-semialdehyde => (2S,4S)-4-Hydroxy-2,3,4,5-tetrahydrodipicolinate. Reaction R10147 (B842_07905), as in step 3 of module M00526.
4. (2S,4S)-4-Hydroxy-2,3,4,5-tetrahydrodipicolinate => 2,3,4,5-Tetrahydrodipicolinate. Reaction R04198 (B842_07915), as in step 4 of module M00526. Alternatively: Reaction R04199 (B842_07915), as in step 4 of module M00526.
5. 2,3,4,5-Tetrahydrodipicolinate => N-Succinyl-2-L-amino-6-oxoheptanedioate. Succinyl-CoA + 2,3,4,5-Tetrahydrodipicolinate + H2O <=> CoA + N-Succinyl-2-L-amino-6-oxoheptanedioate (R04365, EC 2.3.1.117). Catalysed by 2,3,4,5-tetrahydropyridine-2,6-dicarboxylate N-succinyltransferase: B842_04965, B842_04975.
6. N-Succinyl-2-L-amino-6-oxoheptanedioate => N-Succinyl-LL-2,6-diaminoheptanedioate. N-Succinyl-LL-2,6-diaminoheptanedioate + 2-Oxoglutarate <=> N-Succinyl-2-L-amino-6-oxoheptanedioate + L-Glutamate (R04475, EC 2.6.1.17). Catalysed by acetylornithine/N-succinyldiaminopimelate aminotransferase: argD.
7. N-Succinyl-LL-2,6-diaminoheptanedioate => LL-2,6-Diaminoheptanedioate. N-Succinyl-LL-2,6-diaminoheptanedioate + H2O <=> Succinate + LL-2,6-Diaminoheptanedioate (R02734, EC 3.5.1.18). Catalysed by succinyl-diaminopimelate desuccinylase: B842_04980.
8. LL-2,6-Diaminoheptanedioate => meso-2,6-Diaminoheptanedioate. Reaction R02735. No gene is listed for this step.
9. meso-2,6-Diaminoheptanedioate => L-Lysine. Reaction R00451 (B842_05335, B842_05845), as in step 7 of module M00526.

Phenylalanine biosynthesis, chorismate => phenylpyruvate => phenylalanine (module M00024, partly present):
1. Chorismate <=> Prephenate (R01715, EC 5.4.99.5). Catalysed by chorismate mutase: B842_03635.
2. Prephenate => Phenylpyruvate. Prephenate <=> Phenylpyruvate + H2O + CO2 (R01373, EC 4.2.1.51). Catalysed by prephenate dehydratase: B842_12140.
3. Phenylpyruvate => L-Phenylalanine. L-Phenylalanine + 2-Oxoglutarate <=> Phenylpyruvate + L-Glutamate (R00694, EC 2.6.1.9). Catalysed by histidinol-phosphate aminotransferase: B842_00765, B842_08515.

Tyrosine biosynthesis, chorismate => HPP => tyrosine (module M00025, partly present):
1. Chorismate => Prephenate. Reaction R01715 (B842_03635), as in step 1 of module M00024.
2. Prephenate => 3-(4-Hydroxyphenyl)pyruvate. Prephenate + NAD+ <=> 3-(4-Hydroxyphenyl)pyruvate + CO2 + NADH + H+ (R01728, EC 1.3.1.12). Catalysed by prephenate dehydrogenase: B842_00790.
3. 3-(4-Hydroxyphenyl)pyruvate => L-Tyrosine. L-Tyrosine + 2-Oxoglutarate <=> 3-(4-Hydroxyphenyl)pyruvate + L-Glutamate (R00734, EC 2.6.1.9). Catalysed by histidinol-phosphate aminotransferase: B842_00765, B842_08515.

Isoleucine biosynthesis, pyruvate => 2-oxobutanoate (module M00535, partly present):
1. Pyruvate => (R)-2-Methylmalate. Reaction R07399. No gene is listed for this step.
2. (R)-2-Methylmalate => 2-Methylmaleate. (R)-2-Methylmalate <=> 2-Methylmaleate + H2O (R03896, EC 4.2.1.35). Catalysed by 3-isopropylmalate/(R)-2-methylmalate dehydratase large subunit: B842_05860; 3-isopropylmalate/(R)-2-methylmalate dehydratase small subunit: B842_05865.
3. 2-Methylmaleate => D-erythro-3-Methylmalate. 2-Methylmaleate + H2O <=> D-erythro-3-Methylmalate (R03898, EC 4.2.1.35). Catalysed by 3-isopropylmalate/(R)-2-methylmalate dehydratase large subunit: B842_05860; 3-isopropylmalate/(R)-2-methylmalate dehydratase small subunit: B842_05865.
4. D-erythro-3-Methylmalate => 2-Oxobutanoate. 2-Oxobutanoate + CO2 + NADH + H+ <=> D-erythro-3-Methylmalate + NAD+ (R00994, EC 1.1.1.85). Catalysed by 3-isopropylmalate dehydrogenase: B842_05785.

Formaldehyde assimilation, ribulose monophosphate pathway (module M00345, partly present):
1. D-Ribulose 5-phosphate + Formaldehyde <=> D-arabino-Hex-3-ulose 6-phosphate. Reaction R05338. No gene is listed for this step.
2. D-arabino-Hex-3-ulose 6-phosphate <=> D-Fructose 6-phosphate. Reaction R05339. No gene is listed for this step.
3. D-Fructose 6-phosphate <=> D-Fructose 1,6-bisphosphate. ATP + D-Fructose 6-phosphate <=> ADP + D-Fructose 1,6-bisphosphate (R00756, EC 2.7.1.11). Catalysed by ATP-dependent phosphofructokinase / diphosphate-dependent phosphofructokinase: B842_05650.
4. D-Fructose 1,6-bisphosphate <=> D-Glyceraldehyde 3-phosphate. D-Fructose 1,6-bisphosphate <=> Glycerone phosphate + D-Glyceraldehyde 3-phosphate (R01068, EC 4.1.2.13). Catalysed by fructose-bisphosphate aldolase, class II: B842_11555.

Further reactions:
  L-Threonine => 2-Oxobutanoate. L-Threonine <=> 2-Oxobutanoate + Ammonia (R00996, EC 4.3.1.19). Catalysed by threonine dehydratase: B842_08605.
  L-Methionine => S-Adenosyl-L-methionine. Orthophosphate + Diphosphate + S-Adenosyl-L-methionine <=> ATP + L-Methionine + H2O (R00177, EC 2.5.1.6). Catalysed by S-adenosylmethionine synthetase: B842_07135.
  S-Adenosyl-L-homocysteine => S-Ribosyl-L-homocysteine. S-Adenosyl-L-homocysteine + H2O <=> S-Ribosyl-L-homocysteine + Adenine (R00194, EC 3.2.2.9). Catalysed by adenosylhomocysteine nucleosidase: B842_11720.
  L-Arginine => L-Ornithine + Urea. L-Arginine + H2O <=> L-Ornithine + Urea (R00551, EC 3.5.3.1). Catalysed by arginase: B842_06430.
  O-Phospho-L-homoserine => L-Threonine. O-Phospho-L-homoserine + H2O <=> L-Threonine + Orthophosphate (R01466, EC 4.2.3.1). Catalysed by threonine synthase: B842_09055.
  L-Arogenate => L-Phenylalanine. L-Arogenate <=> L-Phenylalanine + H2O + CO2 (R00691, EC 4.2.1.51). Catalysed by prephenate dehydratase: B842_12140.
  D-Ribose 5-phosphate => 5-Phospho-alpha-D-ribose 1-diphosphate. ATP + D-Ribose 5-phosphate <=> AMP + 5-Phospho-alpha-D-ribose 1-diphosphate (R01049, EC 2.7.6.1). Catalysed by ribose-phosphate pyrophosphokinase: B842_04210.
  Pyruvate => Oxaloacetate. ATP + Pyruvate + HCO3- <=> ADP + Orthophosphate + Oxaloacetate (R00344, EC 6.4.1.1). Catalysed by pyruvate carboxylase: B842_02490.
  3-Methyl-2-oxobutanoic acid => alpha-Isopropylmalate. alpha-Isopropylmalate + CoA <=> Acetyl-CoA + 3-Methyl-2-oxobutanoic acid + H2O (R01213, EC 2.3.3.13). Catalysed by 2-isopropylmalate synthase: B842_00900.
  alpha-Isopropylmalate => (2R,3S)-3-Isopropylmalate. (2R,3S)-3-Isopropylmalate <=> alpha-Isopropylmalate (R10170, EC 4.2.1.33). Catalysed by 3-isopropylmalate/(R)-2-methylmalate dehydratase large subunit: B842_05860; 3-isopropylmalate/(R)-2-methylmalate dehydratase small subunit: B842_05865.
  (2R,3S)-3-Isopropylmalate => 4-Methyl-2-oxopentanoate. (2R,3S)-3-Isopropylmalate + NAD+ <=> 4-Methyl-2-oxopentanoate + CO2 + NADH + H+ (R10052, EC 1.1.1.85). Catalysed by 3-isopropylmalate dehydrogenase: B842_05785.
  L-Aspartate => L-Asparagine. ATP + L-Aspartate + L-Glutamine + H2O <=> AMP + Diphosphate + L-Asparagine + L-Glutamate (R00578, EC 6.3.5.4). Catalysed by asparagine synthase (glutamine-hydrolysing): B842_08895.
  L-Glutamate => L-Glutamine. ATP + L-Glutamate + Ammonia <=> ADP + Orthophosphate + L-Glutamine (R00253, EC 6.3.1.2). Catalysed by glutamine synthetase: B842_08980, B842_09030, B842_09125.
  Glycine <=> L-Serine. 5,10-Methylenetetrahydrofolate + Glycine + H2O <=> Tetrahydrofolate + L-Serine (R00945, EC 2.1.2.1). Catalysed by glycine hydroxymethyltransferase: glyA (B842_04415).
  L-Serine => Pyruvate. L-Serine <=> Pyruvate + Ammonia (R00220, EC 4.3.1.19). Catalysed by threonine dehydratase: B842_08605.
  2-Oxoglutarate <=> L-Glutamate. L-Alanine + 2-Oxoglutarate <=> Pyruvate + L-Glutamate (R00258, EC 2.6.1.2). Catalysed by alanine-synthesizing transaminase: B842_11880.
  (S)-1-Pyrroline-5-carboxylate => L-Proline. L-Proline + NAD+ <=> (S)-1-Pyrroline-5-carboxylate + NADH + H+ (R01248, EC 1.5.1.2). Catalysed by pyrroline-5-carboxylate reductase: B842_01400.
  O-Phospho-L-serine => L-Cysteine. O-Phospho-L-serine + Hydrogen sulfide <=> L-Cysteine + Orthophosphate (R07274, EC 2.5.1.47). Catalysed by cysteine synthase: B842_10700.
  L-Histidinol => L-Histidine. L-Histidinol + 2 NAD+ + H2O <=> L-Histidine + 2 NADH + 2 H+ (R01158, EC 1.1.1.23). Catalysed by histidinol dehydrogenase: hisD.
  L-Leucine <=> 4-Methyl-2-oxopentanoate. L-Leucine + 2-Oxoglutarate <=> 4-Methyl-2-oxopentanoate + L-Glutamate (R01090, EC 2.6.1.42). Catalysed by branched-chain amino acid aminotransferase: B842_08915.

Modules complete in this genome:
  Lysine biosynthesis, DAP dehydrogenase pathway, aspartate => lysine (M00526)
  Valine/isoleucine biosynthesis, pyruvate => valine / 2-oxobutanoate => isoleucine (M00019)
  Serine biosynthesis, glycerate-3P => serine (M00020)
  Cysteine biosynthesis, serine => cysteine (M00021)
  Shikimate pathway, phosphoenolpyruvate + erythrose-4P => chorismate (M00022)
  Tryptophan biosynthesis, chorismate => tryptophan (M00023)
  Histidine biosynthesis, PRPP => histidine (M00026)
  Ornithine biosynthesis, glutamate => ornithine (M00028)
  Citrate cycle, first carbon oxidation, oxaloacetate => 2-oxoglutarate (M00010)
  Glycolysis, core module involving three-carbon compounds (M00002)
  PRPP biosynthesis, ribose-5P => PRPP (M00005)
  Pentose phosphate pathway, non-oxidative phase, fructose-6P => ribose-5P (M00007)
  Proline biosynthesis, glutamate => proline (M00015)
  Methionine biosynthesis, aspartate => homoserine => methionine (M00017)
  Threonine biosynthesis, aspartate => homoserine => threonine (M00018)
  Isoleucine biosynthesis, threonine => 2-oxobutanoate => isoleucine (M00570)
  Leucine biosynthesis, 2-oxoisovalerate => 2-oxoisocaproate (M00432)
  Arginine biosynthesis, ornithine => arginine (M00844)
